One subsystem of AGORA2 Salmonella enterica subsp enterica serovar Enteritidis str 77 0424, a genome-scale metabolic model of Salmonella enterica subsp enterica serovar Enteritidis str 77 0424, version 2.01: 12 reactions and 9 genes.

reaction | equation | compartment | EC | gene rule | PMID
Cytosine Deaminase | cytosine + Water + proton → Ammonium + uracil | cytosol | 3.5.4.1 | SEEE0424_RS45440 | -
Pyrimidine-Nucleoside Phosphorylase (Uracil) | hydrogenphosphate + Uridine ⇌ alpha-D-Ribose 1-phosphate + uracil | cytosol | 2.4.2.2, 2.4.2.3 | SEEE0424_RS24285 | -
DUTP Diphosphatase | dUTP + Water → dUMP + proton + Diphosphate | cytosol | 3.6.1.-, 3.6.1.23, 3.6.1.9 | SEEE0424_RS27375 | -
5-Nucleotidase (dUMP) | dUMP + Water → Deoxyuridine + hydrogenphosphate | cytosol | 3.1.3.5, 3.1.3.89 | (SEEE0424_RS35315 or SEEE0424_RS41670 or SEEE0424_RS32895) or SEEE0424_RS24985 | -
5-Methylcytosine aminohydrolase | 5-Methylcytosine + Water + proton → Ammonium + Thymine | cytosol | 3.5.4.1 | SEEE0424_RS45440 | -
Thymidine Phosphorylase | hydrogenphosphate + Thymidine ⇌ 2-Deoxy-D-ribose 1-phosphate + Thymine | cytosol | 2.4.2.2, 2.4.2.4 | SEEE0424_RS32595 | -
5-Nucleotidase (UMP) | Water + UMP → hydrogenphosphate + Uridine | cytosol | 3.1.3.5 | SEEE0424_RS32895 or SEEE0424_RS41670 or SEEE0424_RS35315 | -
5-Nucleotidase (dCMP) | dCMP + Water → Deoxycytidine + hydrogenphosphate | cytosol | 3.1.3.5, 3.1.3.89 | SEEE0424_RS32895 or SEEE0424_RS41670 or SEEE0424_RS35315 | -
Deoxycytidine Deaminase | Deoxycytidine + Water + proton → Deoxyuridine + Ammonium | cytosol | 3.5.4.5 | SEEE0424_RS38545 | -
5-Nucleotidase (CMP) | CMP + Water → Cytidine + hydrogenphosphate | cytosol | 3.1.3.5, 3.1.3.91 | SEEE0424_RS32895 or SEEE0424_RS35315 or SEEE0424_RS41670 | -
Cytidine Deaminase | Cytidine + Water + proton → Ammonium + Uridine | cytosol | 3.5.4.5 | SEEE0424_RS38545 | -
5-Nucleotidase (dTMP) | dTMP + Water → hydrogenphosphate + Thymidine | cytosol | 3.1.3.35, 3.1.3.5, 3.1.3.89 | SEEE0424_RS32895 or SEEE0424_RS41670 or SEEE0424_RS35315 | -

Subsystem: Pyrimidine catabolism